output_orthofinder_from_HS (PaulineGHG/aucomana): 2'-deoxy-alpha-D-ribose 1-phosphate degradation
Organism: an organism or community that the file does not name
3 reactions and 5 genes.

1. D-deoxyribose 1,5-phosphomutase
   2-deoxy-α-D-ribose 1-phosphate <=> 2-deoxy-D-ribose 5-phosphate  (cytosol)
   Genes: EC042_4880

2. deoxyribose-phosphate aldolase
   2-deoxy-D-ribose 5-phosphate <=> acetaldehyde + D-glyceraldehyde 3-phosphate  (cytosol)
   Genes: (EC042_4255) or (EC042_4878)

3. acetaldehyde dehydrogenase
   acetaldehyde + CoA + NAD+ <=> acetyl-CoA + NADH + H+  (cytosol)
   Genes: (EC042_0388) or (EC042_1294)

Genes: EC042_0388, EC042_1294, EC042_4880, EC042_4255, EC042_4878